gondoate biosynthesis (anaerobic) in an organism or community that the file does not name
Subsystem of bin_009 (David-Lee86/min-com-choc), a genome-scale metabolic model of an organism or community that the file does not name. It holds 4 reactions and 10 genes.

reaction | equation | compartment | EC | gene rule | PMID
RXN-16629 | an oleoyl-[acp] + a malonyl-[acp] + H+ → an (11Z)-3-oxo-icos-11-enoyl-[acp] + a soluble [acyl-carrier protein] + CO2 | cytosol | - | (bin_009_contig1_68666_69109_+) or (bin_009_contig1_69199_69867_+) | -
RXN-16630 | an (11Z)-3-oxo-icos-11-enoyl-[acp] + NADPH + H+ → a (3R,11Z)-3-hydroxy-icos-11-enoyl-[acp] + NADP+ | cytosol | - | (bin_009_contig26_6435_7178_+) or (bin_009_contig1_71086_71619_+) or (bin_009_contig21_145361_146188_-) or (bin_009_contig1_71658_71804_+) | -
RXN-16631 | a (3R,11Z)-3-hydroxy-icos-11-enoyl-[acp] → a (2E,11Z)-icosa-2,11-dienoyl-[acp] + H2O | cytosol | - | bin_009_contig15_239430_239906_- | -
RXN-16632 | a (2E,11Z)-icosa-2,11-dienoyl-[acp] + NADH + H+ → a gondoyl-[acp] + NAD+ | cytosol | - | (bin_009_contig12_47762_48709_-) or (bin_009_contig12_23291_23644_-) or (bin_009_contig12_23668_24129_-) | -

Genes: bin_009_contig1_68666_69109_+, bin_009_contig1_69199_69867_+, bin_009_contig15_239430_239906_-, bin_009_contig12_47762_48709_-, bin_009_contig12_23291_23644_-, bin_009_contig12_23668_24129_-, bin_009_contig26_6435_7178_+, bin_009_contig1_71086_71619_+, bin_009_contig21_145361_146188_-, bin_009_contig1_71658_71804_+